One subsystem of AGORA2 Streptococcus agalactiae MRI Z1 214, a genome-scale metabolic model of Streptococcus agalactiae MRI Z1 214, version 2.01: 174 reactions and 3 genes.

- 1-hydroxy S-ibuprofen-glucuronide + H2O -> 1-hydroxy S-ibuprofen + D-glucuronate + H+ in the cytosol. 1-hydroxy S-ibuprofen beta-glucuronidase, encoded by 1154877.3.1939_56.peg.
- 1-OH-midazolam-glucuronide + H2O -> 1-OH-midazolam + D-glucuronate in the cytosol. 1-OH-midazolam-glucuronide beta-glucuronidase, encoded by 1154877.3.1939_56.peg.
- 2-hydroxy-atorvastatin-acyl-glucuronide + H2O -> 2-hydroxy-atorvastatin-acid / ortho-hydroxy-atorvastatin acid + D-glucuronate + H+ in the cytosol. 2-hydroxy-atorvastatin-acyl-glucuronide beta-glucuronidase, encoded by 1154877.3.1939_56.peg.
- 2-hydroxy-atorvastatin-lactone-glucuronide + H2O -> 2-hydroxy-atorvastatin-lactone / ortho-hydroxy-atorvastatin lactone + D-glucuronate in the cytosol. 2-hydroxy-atorvastatin-lactone-glucuronide beta-glucuronidase, encoded by 1154877.3.1939_56.peg.
- 2-hydroxy S-ibuprofen-glucuronide + H2O -> 2-hydroxy-S-ibuprofen + D-glucuronate + H+ in the cytosol. 2-hydroxy-S-ibuprofen beta-glucuronidase, encoded by 1154877.3.1939_56.peg.
- 2-Hydroxy Carbamazepine Glucuronide + H2O -> 2-Hydroxycarbamazepine + D-glucuronate in the cytosol. 2-Hydroxy Carbamazepine Glucuronide beta-glucuronidase, encoded by 1154877.3.1939_56.peg.
- 2-Hydroxymetronidazole Glucuronide + H2O -> 2-Hydroxymetronidazole + D-glucuronate in the cytosol. 2-Hydroxymetronidazole Glucuronide beta-glucuronidase, encoded by 1154877.3.1939_56.peg.
- 3-hydroxy S-ibuprofen-glucuronide + H2O -> 3-hydroxy S-ibuprofen + D-glucuronate + H+ in the cytosol. 3-hydroxy S-ibuprofen beta-glucuronidase, encoded by 1154877.3.1939_56.peg.
- 3-Hydroxy Carbamazepine Glucuronide + H2O -> 3-Hydroxycarbamazepine + D-glucuronate in the cytosol. 3-Hydroxy Carbamazepine Glucuronide beta-glucuronidase, encoded by 1154877.3.1939_56.peg.
- 3-Hydroxydesloratadine Glucuronide + H2O -> 3-Hydroxydesloratadine + D-glucuronate in the cytosol. 3-Hydroxydesloratadine Glucuronide beta-glucuronidase, encoded by 1154877.3.1939_56.peg.
- 3-Hydroxy N-Desethylamiodarone Glucuronide (3-Hydroxy_MDEA_Glc) (M15) + H2O -> 3-Hydroxy N-Desethylamiodarone (3-Hydroxy_MDEA) (M8) + D-glucuronate in the cytosol. 3-Hydroxy N-Desethylamiodarone Glucuronide (3-Hydroxy_MDEA_Glc) (M15) beta-glucuronidase, encoded by 1154877.3.1939_56.peg.
- 3-Hydroxymorphinan O-Glucuronide + H2O -> 3-Hydroxymorphinan + D-glucuronate in the cytosol. 3-Hydroxymorphinan O-Glucuronide beta-glucuronidase, encoded by 1154877.3.1939_56.peg.
- 4-Dehydroxytempol 1-O-Glucuronide + H2O -> 4-Dehydroxytempol + D-glucuronate + H+ in the cytosol. 4-Dehydroxytempol 1-O-Glucuronide beta-glucuronidase, encoded by 1154877.3.1939_56.peg.
- 4-OH-midazolam-glucuronide + H2O -> 4-OH-midazolam + D-glucuronate in the cytosol. 4-OH-midazolam-glucuronide beta-glucuronidase, encoded by 1154877.3.1939_56.peg.
- 4-Hydroxydiclofenac Glucuronide + H2O -> 4-Hydroxydiclofenac + D-glucuronate + H+ in the cytosol. 4-Hydroxydiclofenac Glucuronide beta-glucuronidase, encoded by 1154877.3.1939_56.peg.
- 4-Hydroxybenzyl Ketoprofen Glucuronide + H2O -> 4-Hydroxybenzyl Ketoprofen + D-glucuronate + H+ in the cytosol. 4-Hydroxybenzyl Ketoprofen Glucuronide beta-glucuronidase, encoded by 1154877.3.1939_56.peg.
- 4-Hydroxy Levamisole Glucuronide + H2O -> 4-Hydroxy Levamisole (M1) + D-glucuronate in the cytosol. 4-Hydroxy Levamisole Glucuronide beta-glucuronidase, encoded by 1154877.3.1939_56.peg.
- 4-Hydroxymethamphetamine Glucuronide + H2O -> 4-Hydroxymethamphetamine + D-glucuronate + H+ in the cytosol. 4-Hydroxymethamphetamine Glucuronide beta-glucuronidase, encoded by 1154877.3.1939_56.peg.
- 4-Hydroxypropranolol Glucuronide + H2O -> 4-Hydroxypropanolol + D-glucuronate in the cytosol. 4-Hydroxypropranolol Glucuronide beta-glucuronidase, encoded by 1154877.3.1939_56.peg.
- 4-Hydroxy Triazolam Glucuronide + H2O -> 4-Hydroxytriazolam + D-glucuronate in the cytosol. 4-Hydroxy Triazolam Glucuronide beta-glucuronidase, encoded by 1154877.3.1939_56.peg.
- 4-Hydroxyvoriconazole Glucuronide + H2O -> 4-Hydroxyvoriconazole + D-glucuronate + H+ in the cytosol. 4-Hydroxyvoriconazole Glucuronide beta-glucuronidase, encoded by 1154877.3.1939_56.peg.
- 5-hydroxy-fluvastatin-glucuronide + H2O -> 5-hydroxy-fluvastatin + D-glucuronate in the cytosol. 5-hydroxy-fluvastatin-glucuronide beta-glucuronidase, encoded by 1154877.3.1939_56.peg.
- 5-Hydroxy-Sulfapyridine-O-Glucuronide + H2O -> 5-Hydroxy-Sulfapyridine + D-glucuronate + H+ in the cytosol. 5-Hydroxy-Sulfapyridine-O-Glucuronide beta-glucuronidase, encoded by 1154877.3.1939_56.peg.
- 6-beta-OH-gliclazide-glucuronide + H2O -> 6-beta-OH-gliclazide + D-glucuronate in the cytosol. 6-beta-OH-gliclazide-glucuronide beta-glucuronidase, encoded by 1154877.3.1939_56.peg.
- 6-hydroxy-fluvastatin-glucuronide + H2O -> 6-hydroxy-fluvastatin + D-glucuronate in the cytosol. 6-hydroxy-fluvastatin-glucuronide beta-glucuronidase, encoded by 1154877.3.1939_56.peg.
- 7-beta-OH-gliclazide-glucuronide + H2O -> 7-beta-OH-gliclazide + D-glucuronate in the cytosol. 7-beta-OH-gliclazide beta-glucuronidase, encoded by 1154877.3.1939_56.peg.
- 7-hydroxy-Efavirenz Glucuronide + H2O -> 7-hydroxy-Efavirenz + D-glucuronate + H+ in the cytosol. 7-hydroxy-Efavirenz Glucuronide beta-glucuronidase, encoded by 1154877.3.1939_56.peg.
- 8,14-Dihydroxyefavirenz Glucuronide + H2O -> 8,14-Dihydroxyefavirenz + D-glucuronate + H+ in the cytosol. 8 14-Dihydroxyefavirenz Glucuronide beta-glucuronidase, encoded by 1154877.3.1939_56.peg.
- 8-hydroxy-Efavirenz Glucuronide + H2O -> 8-hydroxy-Efavirenz + D-glucuronate + H+ in the cytosol. 8-hydroxy-Efavirenz Glucuronide beta-glucuronidase, encoded by 1154877.3.1939_56.peg.
- Acetaminophen glucuronide + H2O -> acetaminophen/ paracetamol + D-glucuronate in the cytosol. Acetaminophen glucuronide beta-glucuronidase, encoded by 1154877.3.1939_56.peg.
- Acetaminophen Glucuronide + H2O -> acetaminophen/ paracetamol + D-glucuronate in the cytosol. Acetaminophen Glucuronide beta-glucuronidase, encoded by 1154877.3.1939_56.peg.
- Acetyl 4-Aminobenzoylglycine Glucuronide + H2O -> Acetyl 4-Aminobenzoylglycine + D-glucuronate in the cytosol. Acetyl 4-Aminobenzoylglycine Glucuronide beta-glucuronidase, encoded by 1154877.3.1939_56.peg.
- 4-Hydroxyalprazolam Glucuronide + H2O -> 4-Hydroxyalprazolam + D-glucuronate in the cytosol. 4-Hydroxyalprazolam Glucuronide beta-glucuronidase, encoded by 1154877.3.1939_56.peg.
- Alpha-Hydroxyalprazolam Glucuronide + H2O -> Alpha-Hydroxyalprazolam + D-glucuronate in the cytosol. Alpha-Hydroxyalprazolam Glucuronide beta-glucuronidase, encoded by 1154877.3.1939_56.peg.
- Desmethylalfentanil Glucuronide (AM14 Glucuronide) + H2O -> Desmethylalfentanil (AM14) + D-glucuronate + H+ in the cytosol. Desmethylalfentanil Glucuronide (AM14 Glucuronide) beta-glucuronidase, encoded by 1154877.3.1939_56.peg.
- AM1c-glucuronide (cyclosporine) + H2O -> AM1c (cyclosporine) + D-glucuronate in the cytosol. AM1c-glucuronide (cyclosporine) beta-glucuronidase, encoded by 1154877.3.1939_56.peg.
- N-(4-Hydroxyphenyl)Propanamide Glucuronide (AM5 Glucuronide) + H2O -> N-(4-Hydroxyphenyl)Propanamide (AM5) + D-glucuronate + H+ in the cytosol. N-(4-Hydroxyphenyl)Propanamide Glucuronide (AM5 Glucuronide) beta-glucuronidase, encoded by 1154877.3.1939_56.peg.
- Desmethylnoralfentanil Glucuronide (AM6 Glucuronide) + H2O -> Desmethylnoralfentanil (AM6) + D-glucuronate + H+ in the cytosol. Desmethylnoralfentanil Glucuronide (AM6 Glucuronide) beta-glucuronidase, encoded by 1154877.3.1939_56.peg.
- Carboxylamiodarone Glucuronide (M19) + H2O -> Carboxylamiodarone (M12) + D-glucuronate + H+ in the cytosol. Carboxylamiodarone Glucuronide (M19) beta-glucuronidase, encoded by 1154877.3.1939_56.peg.
- Amiodarone Glucuronide (M16) + H2O -> Amiodarone + D-glucuronate + H+ in the cytosol. Amiodarone Glucuronide (M16) beta-glucuronidase, encoded by 1154877.3.1939_56.peg.
- Amantadine M6 Glucuronide + H2O -> Oxidation Product Of M3 M6 + D-glucuronate in the cytosol. Amantadine M6 Glucuronide beta-glucuronidase, encoded by 1154877.3.1939_56.peg.
- 4-Aminobenzoylglycine Glucuronide + H2O -> 4-Aminobenzoylglycine + D-glucuronate in the cytosol. 4-Aminobenzoylglycine Glucuronide beta-glucuronidase, encoded by 1154877.3.1939_56.peg.
- atorvastatin-acyl-glucuronide / G2 -> atorvastatin-lactone + D-glucuronate in the cytosol. atorvastatin-acyl-glucuronide / G2 beta-glucuronidase, encoded by 1154877.3.1939_56.peg.
- atorvastatin-ether-glucuronide -G1 + 2 H2O -> atorvastatin-acid + 2 D-glucuronate in the cytosol. atorvastatin-ether-glucuronide -G1 beta-glucuronidase, encoded by 1154877.3.1939_56.peg.
- atorvastatin-lactone-ether-glucuronide / G3 + H2O -> atorvastatin-lactone + D-glucuronate in the cytosol. atorvastatin-lactone-ether-glucuronide / G3 beta-glucuronidase, encoded by 1154877.3.1939_56.peg.
- Bis-(P-Hydroxy-Phenyl)-Pyridyl-2-Methane Glucuronide + H2O -> (Bis-(P-Hydroxyphenyl)-Pyridyl-2-Methane + D-glucuronate + H+ in the cytosol. Bis-(P-Hydroxy-Phenyl)-Pyridyl-2-Methane Glucuronide beta-glucuronidase, encoded by 1154877.3.1939_56.peg.
- BILR M10 + H2O -> BILR 355 + D-glucuronate + H+ in the cytosol. BILR M10 beta-glucuronidase, encoded by 1154877.3.1939_56.peg.
- BILR M12 + H2O -> BILR M7 + D-glucuronate + H+ in the cytosol. BILR M12 beta-glucuronidase, encoded by 1154877.3.1939_56.peg.
- BILR M15 + H2O -> BILR M14 + D-glucuronate + H+ in the cytosol. BILR M15 beta-glucuronidase, encoded by 1154877.3.1939_56.peg.
- BILR M16 + H2O -> BILR 355 + D-glucuronate + H+ in the cytosol. BILR M16 beta-glucuronidase, encoded by 1154877.3.1939_56.peg.
- Bosentan Glucuronide + H2O -> Bosentan + D-glucuronate + H+ in the cytosol. Bosentan Glucuronide beta-glucuronidase, encoded by 1154877.3.1939_56.peg.
- Benzoic Acid Glucuronide + H2O -> benzoate + D-glucuronate + H+ in the cytosol. Benzoic Acid Glucuronide beta-glucuronidase, encoded by 1154877.3.1939_56.peg.
- S-carboxy ibuprofen glucuronide + H2O -> S-carboxy ibuprofen + D-glucuronate + H+ in the cytosol. S-carboxy ibuprofen beta-glucuronidase, encoded by 1154877.3.1939_56.peg.
- Carbamazepine Glucuronide + H2O -> Carbamazepine + D-glucuronate in the cytosol. Carbamazepine Glucuronide beta-glucuronidase, encoded by 1154877.3.1939_56.peg.
- CD6168 Glucuronide + H2O -> CD6168 + D-glucuronate + 2 H+ in the cytosol. CD6168 Glucuronide beta-glucuronidase, encoded by 1154877.3.1939_56.peg.
- Chloramphenicol 3-Glucuronide + H2O -> Chloramphenicol + D-glucuronate in the cytosol. Chloramphenicol 3-Glucuronide beta-glucuronidase, encoded by 1154877.3.1939_56.peg.
- Chloramphenicol + H+ + NADPH <-> H2O + NADP+ + Nitrosochloramphenicol in the cytosol. Chloramphenicol Microbiota nitroreduction, encoded by 1154877.3.1553.peg.
- Carboxycelecoxib Glucuronide + H2O -> Carboxycelecoxib + D-glucuronate + H+ in the cytosol. Carboxycelecoxib Glucuronide beta-glucuronidase, encoded by 1154877.3.1939_56.peg.
- Celecoxib Glucuronide + H2O -> Celecoxib + D-glucuronate in the cytosol. Celecoxib Glucuronide beta-glucuronidase, encoded by 1154877.3.1939_56.peg.
- Clopidogrel Acyl-Beta-D-Glucuronide + H2O -> Clopidogrel Carboxylic Acid + D-glucuronate in the cytosol. Clopidogrel Acyl-Beta-D-Glucuronide beta-glucuronidase, encoded by 1154877.3.1939_56.peg.
- cerivastatin-M1-glucuronide + H2O -> cerivastatin-M1 + D-glucuronate in the cytosol. cerivastatin-M1-glucuronide beta-glucuronidase, encoded by 1154877.3.1939_56.peg.
- cerivastatin-M23-glucuronide + H2O -> cerivastatin-M23 + D-glucuronate in the cytosol. cerivastatin-M23-glucuronide beta-glucuronidase, encoded by 1154877.3.1939_56.peg.
- Clonazepam + 3 H+ + 3 NADPH <-> 7-Aminoclonazepam + 2 H2O + 3 NADP+ in the cytosol. Clonazepam Microbiota nitroreduction, encoded by 1154877.3.1553.peg.
- Deaminated Amiodarone Glucuronide (M14) + H2O -> Deaminated Amiodarone (M5) + D-glucuronate in the cytosol. Deaminated Amiodarone Glucuronide (M14) beta-glucuronidase, encoded by 1154877.3.1939_56.peg.
- Diclofenac Acyl Glucuronide + H2O -> Diclofenac + D-glucuronate + H+ in the cytosol. Diclofenac Acyl Glucuronide beta-glucuronidase, encoded by 1154877.3.1939_56.peg.
- Di-N-Desethylamiodarone Glucuronide Conjugate (DDEA_Glc) + H2O -> Di-N-Desethylamiodarone (DDEA) + D-glucuronate in the cytosol. Di-N-Desethylamiodarone Glucuronide Conjugate (DDEA_Glc) beta-glucuronidase, encoded by 1154877.3.1939_56.peg.
- Desmethylastemozole Glucuronide + H2O -> Desmethylastemizole + D-glucuronate in the cytosol. Desmethylastemozole Glucuronide beta-glucuronidase, encoded by 1154877.3.1939_56.peg.
- Gemcitabine + H2O + H+ -> 2,2-Difluorodeoxyuridine + Ammonium in the cytosol. Cytidine Deaminase (Gemcitabine), encoded by 1154877.3.1590.peg.
- Digoxin 16-Glucuronide + H2O -> Digoxin + D-glucuronate + H+ in the cytosol. Digoxin 16-Glucuronide beta-glucuronidase, encoded by 1154877.3.1939_56.peg.
- Deleobuvir Glucuronide + H2O -> Deleobuvir + D-glucuronate + 2 H+ in the cytosol. Deleobuvir Glucuronide beta-glucuronidase, encoded by 1154877.3.1939_56.peg.
- Donepezil Metabolite M11 + H2O -> 6-O-Desmethyldonepezil + D-glucuronate in the cytosol. Donepezil Metabolite M11 beta-glucuronidase, encoded by 1154877.3.1939_56.peg.
- Donepezil Metabolite M12 + H2O -> 5-O-Desmethyl Donepezil + D-glucuronate in the cytosol. Donepezil Metabolite M12 beta-glucuronidase, encoded by 1154877.3.1939_56.peg.
- Donepezil Metabolite M13 + H2O -> Donepezil Metabolite M9 + D-glucuronate in the cytosol. Donepezil Metabolite M13 beta-glucuronidase, encoded by 1154877.3.1939_56.peg.
- Donepezil Metabolite M14 + H2O -> Donepezil Metabolite M9 + D-glucuronate in the cytosol. Donepezil Metabolite M14 beta-glucuronidase, encoded by 1154877.3.1939_56.peg.
- Etravarine Dihydroxylated Glucuronide + H2O -> Etravarine Dihydroxylated (M4, M5, M6) + D-glucuronate + H+ in the cytosol. Etravarine Dihydroxylated Glucuronide beta-glucuronidase, encoded by 1154877.3.1939_56.peg.
- Dihydroxyvoriconazole Glucuronide + H2O -> Dihydroxyvoriconazole + D-glucuronate + H+ in the cytosol. Dihydroxyvoriconazole Glucuronide beta-glucuronidase, encoded by 1154877.3.1939_56.peg.
- Dextrorphan O-Glucuronide + H2O -> Dextrorphan + D-glucuronate + H+ in the cytosol. Dextrorphan O-Glucuronide beta-glucuronidase, encoded by 1154877.3.1939_56.peg.
- Efavirenz Glucuronide + H2O -> Efavirenz + D-glucuronate + H+ in the cytosol. Efavirenz Glucuronide beta-glucuronidase, encoded by 1154877.3.1939_56.peg.
- Eltrombopag Glucuronide (M2) + H2O -> Eltrombopag + D-glucuronate + H+ in the cytosol. Eltrombopag Glucuronide (M2) beta-glucuronidase, encoded by 1154877.3.1939_56.peg.
- Eltrombopag M4 (Glucuronide Conjugate) + H2O -> D-glucuronate + H+ + Sb_Y (Intermediate Of M4) in the cytosol. Eltrombopag M4 (Glucuronide Conjugate) beta-glucuronidase, encoded by 1154877.3.1939_56.peg.
- 17beta-estradiol 3-glucosiduronic acid + H2O -> Estradiol c + D-glucuronate + H+ in the cytosol. Estradiol-17-glucuronide beta-glucuronidase, encoded by 1154877.3.1939_56.peg.
- 16-Glucuronide-estriol + H2O -> Estriol c + D-glucuronate + H+ in the cytosol. Estriol-16-glucuronide beta-glucuronidase, encoded by 1154877.3.1939_56.peg.
- estrone 3-glucosiduronic acid + H2O -> Estrone cytosol + D-glucuronate + H+ in the cytosol. Estrone-3-glucuronide beta-glucuronidase, encoded by 1154877.3.1939_56.peg.
- Ezetimibe Glucuronide + H2O -> Ezetimibe + D-glucuronate in the cytosol. Ezetimibe Glucuronide beta-glucuronidase, encoded by 1154877.3.1939_56.peg.
- fluvstatin-glucuronide + H2O -> fluvastatin + D-glucuronate in the cytosol. fluvstatin-glucuronide beta-glucuronidase, encoded by 1154877.3.1939_56.peg.
- des-isopropyl-dihydro-fluvastatin-tetranor-glucuronide + H2O -> des-isopropyl-dihydro-fluvastatin-tetranor + D-glucuronate in the cytosol. des-isopropyl-dihydro-fluvastatin-tetranor-glucuronide beta-glucuronidase, encoded by 1154877.3.1939_56.peg.
- Galantamine Glucuronide + H2O -> D-glucuronate + Galantamine in the cytosol. Galantamine Glucuronide beta-glucuronidase, encoded by 1154877.3.1939_56.peg.
- Gemfibrozil 1-O-Beta-Glucuronide + H2O -> D-glucuronate + Gemfibrozil + H+ in the cytosol. Gemfibrozil 1-O-Beta-Glucuronide beta-glucuronidase, encoded by 1154877.3.1939_56.peg.
- M3 Glucuronide + H2O -> D-glucuronate + Gemfibrozil M3 (Benzoic Acid Metabolite) + H+ in the cytosol. M3 Glucuronide beta-glucuronidase, encoded by 1154877.3.1939_56.peg.
- M2 Glucuronide + H2O -> D-glucuronate + Gemfibrozil M2 (Benzyl Alcohol Metabolite) + H+ in the cytosol. M2 Glucuronide beta-glucuronidase, encoded by 1154877.3.1939_56.peg.
- M1 Glucuronide + H2O -> D-glucuronate + Gemfibrozil M1 (4-Ring Hydroxylated Metabolite) + H+ in the cytosol. M1 Glucuronide beta-glucuronidase, encoded by 1154877.3.1939_56.peg.
- glucuronide-thiomethyl-acetaminophen conjugate + H2O -> D-glucuronate + thiomethyl-conjugate-acetaminophen in the cytosol. glucuronide-thiomethyl-acetaminophen conjugate beta-glucuronidase, encoded by 1154877.3.1939_56.peg.
- H2O + Hesperetin 3,7-Diglucuronide -> D-glucuronate + Hesperetin 7-O-Glucuronide (Aglycone Of Hesperidin) in the cytosol. Hesperetin 3 7-Diglucuronide beta-glucuronidase, encoded by 1154877.3.1939_56.peg.
- H2O + Hesperetin 7-O-Glucuronide (Aglycone Of Hesperidin) -> D-glucuronate + Hesperetin in the cytosol. Hesperetin 7-O-Glucuronide (Aglycone Of Hesperidin) beta-glucuronidase, encoded by 1154877.3.1939_56.peg.
- H2O + Hesperetin 3,7-Diglucuronide -> D-glucuronate + Hesperetin 3-O-Glucuronide (Aglycone Of Hesperidin) in the cytosol. Hesperetin 3 7-Diglucuronide beta-glucuronidase, encoded by 1154877.3.1939_56.peg.
- H2O + Hesperetin 3-O-Glucuronide (Aglycone Of Hesperidin) -> D-glucuronate + Hesperetin in the cytosol. Hesperetin 3-O-Glucuronide (Aglycone Of Hesperidin) beta-glucuronidase, encoded by 1154877.3.1939_56.peg.
- H2O + Hesperetin 3-O-Glucuronide 7-Sulfate -> D-glucuronate + H+ + Hesperetin 7-O-Sulfate in the cytosol. Hesperetin 3-O-Glucuronide 7-Sulfate beta-glucuronidase, encoded by 1154877.3.1939_56.peg.
- H2O + Hesperetin 7-O-Glucuronide 3-Sulfate -> D-glucuronate + H+ + Hesperetin 3-O-Sulfate in the cytosol. Hesperetin 7-O-Glucuronide 3-Sulfate beta-glucuronidase, encoded by 1154877.3.1939_56.peg.
- H2O + ibuprofen acyl glucuronide -> D-glucuronate + H+ + ibuprofen-S in the cytosol. ibuprofen acyl glucuronide beta-glucuronidase, encoded by 1154877.3.1939_56.peg.
- H2O + Indomethacin Glucuronide -> D-glucuronate + H+ + Indomethacin in the cytosol. Indomethacin Glucuronide beta-glucuronidase, encoded by 1154877.3.1939_56.peg.
- H2O + Indanyl Glucuronide M1 -> D-glucuronate + H+ + Indinavir in the cytosol. Indanyl Glucuronide M1 beta-glucuronidase, encoded by 1154877.3.1939_56.peg.
- H2O + Isosorbide 5-Mononitrate 2-Beta-D-Glucuronide -> D-glucuronate + Isosorbide 5-Mononitrate in the cytosol. Isosorbide 5-Mononitrate 2-Beta-D-Glucuronide beta-glucuronidase, encoded by 1154877.3.1939_56.peg.
- H2O + Ketoprofen Glucuronide -> D-glucuronate + H+ + Ketoprofen (2-(3-Benzoylphenyl)Propionic Acid) in the cytosol. Ketoprofen Glucuronide beta-glucuronidase, encoded by 1154877.3.1939_56.peg.
- H2O + Losartan-N1-glucuronide -> D-glucuronate + H+ + Losartan in the cytosol. Losartan-N1-glucuronide beta-glucuronidase, encoded by 1154877.3.1939_56.peg.
- H2O + Losartan-M4 (glucuronide derivative) -> D-glucuronate + H+ + Losartan-E3174/ losartan-M6 in the cytosol. Losartan-M4 (glucuronide derivative) beta-glucuronidase, encoded by 1154877.3.1939_56.peg.
- H2O + Losartan-N2-glucuronide / Losartan-M7 -> D-glucuronate + H+ + Losartan in the cytosol. Losartan-N2-glucuronide / Losartan-M7 beta-glucuronidase, encoded by 1154877.3.1939_56.peg.
- H2O + Midazolam-Glucuronide -> D-glucuronate + H+ + Midazolam in the cytosol. Midazolam-glucuronide beta-glucuronidase, encoded by 1154877.3.1939_56.peg.
- H2O + Midazolam Glucuronide -> D-glucuronate + Midazolam in the cytosol. Midazolam Glucuronide beta-glucuronidase, encoded by 1154877.3.1939_56.peg.
- H2O + Misonidazole Glucuronide -> D-glucuronate + Misonidazole in the cytosol. Misonidazole Glucuronide beta-glucuronidase, encoded by 1154877.3.1939_56.peg.
- H2O + Morphine 3-Glucuronide -> D-glucuronate + H+ + Morphine in the cytosol. Morphine 3-Glucuronide beta-glucuronidase, encoded by 1154877.3.1939_56.peg.
- H2O + Morphine 6-Glucuronide -> D-glucuronate + H+ + Morphine in the cytosol. Morphine 6-Glucuronide beta-glucuronidase, encoded by 1154877.3.1939_56.peg.
- H2O + Metronidazole Beta-D-Glucuronide -> D-glucuronate + Metronidazole in the cytosol. Metronidazole Beta-D-Glucuronide beta-glucuronidase, encoded by 1154877.3.1939_56.peg.
- H2O + Nisoldipine (M5) Glucuronide -> D-glucuronate + H+ + Nisoldipine (M5) in the cytosol. Nisoldipine (M5) Glucuronide beta-glucuronidase, encoded by 1154877.3.1939_56.peg.
- H2O + H+ + Norverapamil Glucuronide -> D-glucuronate + Norverapamil in the cytosol. Norverapamil Glucuronide beta-glucuronidase, encoded by 1154877.3.1939_56.peg.
- 3 H+ + 3 NADPH + Nitrazepam, Benzalin, Neozepam <-> 7-Amino Nitrozepam + 2 H2O + 3 NADP+ in the cytosol. Nitrazepam Microbiota nitroreduction, encoded by 1154877.3.1553.peg.
- N-Hydroxylated Phenacetin Glucuronide + H2O -> N-Hydroxylated Phenacetin + D-glucuronate in the cytosol. N-Hydroxylated Phenacetin Glucuronide beta-glucuronidase, encoded by 1154877.3.1939_56.peg.
- H2O + O-Desmethylepigalantamine Glucuronide -> D-glucuronate + O-Desmethylepigalantamine in the cytosol. O-Desmethylepigalantamine Glucuronide beta-glucuronidase, encoded by 1154877.3.1939_56.peg.
- H2O + O-Desmethylgalantamine Glucuronide -> D-glucuronate + O-Desmethylgalantamine in the cytosol. O-Desmethylgalantamine Glucuronide beta-glucuronidase, encoded by 1154877.3.1939_56.peg.
- H2O + Etravarine Monohydroxylated Glucuronide (M7) -> D-glucuronate + H+ + Etravarine Monohydroxylated (M1, M2, M3) in the cytosol. Etravarine Monohydroxylated Glucuronide (M7) beta-glucuronidase, encoded by 1154877.3.1939_56.peg.
- H2O + Phenobarbital O-Glucuronide -> D-glucuronate + P-Hydroxyphenobarbital in the cytosol. Phenobarbital O-Glucuronide beta-glucuronidase, encoded by 1154877.3.1939_56.peg.
- H2O + 3-(3-Hydroxyphenyl)Propionate Glucuronide -> D-glucuronate + p-hydroxyphenylpropionic acid in the cytosol. 3-(3-Hydroxyphenyl)Propionate Glucuronide beta-glucuronidase, encoded by 1154877.3.1939_56.peg.
- H2O + Phenacetin Glucuronide -> N-Hydroxylated Phenacetin + D-glucuronate in the cytosol. Phenacetin Glucuronide beta-glucuronidase, encoded by 1154877.3.1939_56.peg.
- H2O + Probenecid Acyl Beta-D-Glucuronide -> D-glucuronate + H+ + Probenecid in the cytosol. Probenecid Acyl Beta-D-Glucuronide beta-glucuronidase, encoded by 1154877.3.1939_56.peg.
- H2O + Prontosil Glucuronide -> D-glucuronate + Prontosil in the cytosol. Prontosil Glucuronide beta-glucuronidase, encoded by 1154877.3.1939_56.peg.
- H2O + Propranolol Glucuronide -> D-glucuronate + Propranolol in the cytosol. Propranolol Glucuronide beta-glucuronidase, encoded by 1154877.3.1939_56.peg.
- H2O + Paroxetine Mii Glucuronide -> D-glucuronate + H+ + Paroxetine Mii in the cytosol. Paroxetine Mii Glucuronide beta-glucuronidase, encoded by 1154877.3.1939_56.peg.
- H2O + Paroxetine Mi Glucuronide -> D-glucuronate + H+ + Paroxetine Mi in the cytosol. Paroxetine Mi Glucuronide beta-glucuronidase, encoded by 1154877.3.1939_56.peg.
- 2 H2O + pitavastatin-glucuronide -> 2 D-glucuronate + 2 H+ + pitavastatin in the cytosol. pitavastatin-glucuronide beta-glucuronidase, encoded by 1154877.3.1939_56.peg.
- H2O + pravastatin glucuronide -> D-glucuronate + pravastatin in the cytosol. pravastatin glucuronide beta-glucuronidase, encoded by 1154877.3.1939_56.peg.
- H2O + Lactam N-Glucuronide Of R406 -> D-glucuronate + H+ + R406 in the cytosol. Lactam N-Glucuronide Of R406 beta-glucuronidase, encoded by 1154877.3.1939_56.peg.
- H2O + Glucuronide R529 -> D-glucuronate + H+ + R529 in the cytosol. Glucuronide R529 beta-glucuronidase, encoded by 1154877.3.1939_56.peg.
- H2O + regorafenib-N-ß-glucuronide -> D-glucuronate + H+ + Regorafenib in the cytosol. Regorafenib-glucuronide beta-glucuronidase, encoded by 1154877.3.1939_56.peg.
- H2O + Repaglinide Acyl-Beta-D-Glucuronide -> D-glucuronate + H+ + Repaglinide in the cytosol. Repaglinide Acyl-Beta-D-Glucuronide beta-glucuronidase, encoded by 1154877.3.1939_56.peg.
- H2O + SKF 104557 Carbamyl Glucuronide -> CO2 + D-glucuronate + H+ + SKF 104557 (N-Despropyl Ropinirole) in the cytosol. SKF 104557 Carbamyl Glucuronide beta-glucuronidase, encoded by 1154877.3.1939_56.peg.
- H2O + SKF 96990 Glucuronide -> D-glucuronate + SKF 96990 in the cytosol. SKF 96990 Glucuronide beta-glucuronidase, encoded by 1154877.3.1939_56.peg.
- H2O + SKF 89124 Glucuronide -> D-glucuronate + Hydroxy Ropinirole in the cytosol. SKF 89124 Glucuronide beta-glucuronidase, encoded by 1154877.3.1939_56.peg.
- 2 H2O + rosuvastatin-glucuronide -> 2 D-glucuronate + 2 H+ + rosuvastatin in the cytosol. rosuvastatin-glucuronide beta-glucuronidase, encoded by 1154877.3.1939_56.peg.
- R-6-Hydroxywarfarin Glucuronate + H2O -> R-6-Hydroxywarfarin + D-glucuronate + 2 H+ in the cytosol. R-6-Hydroxywarfarin Glucuronate beta-glucuronidase, encoded by 1154877.3.1939_56.peg.
- R-7-Hydroxy Warfarin Glucuronate + H2O -> R-7-Hydroxywarfarin + D-glucuronate + 2 H+ in the cytosol. R-7-Hydroxy Warfarin Glucuronate beta-glucuronidase, encoded by 1154877.3.1939_56.peg.
- R-8-Hydroxywarfarin Glucuronate + H2O -> R-8-Hydroxywarfarin + D-glucuronate + 2 H+ in the cytosol. R-8-Hydroxywarfarin Glucuronate beta-glucuronidase, encoded by 1154877.3.1939_56.peg.
- H2O + SCH 488128 -> Ezetimibe + D-glucuronate in the cytosol. SCH 488128 beta-glucuronidase, encoded by 1154877.3.1939_56.peg.
- H2O + SCH 57871 Glucuronide -> D-glucuronate + SCH 57871 in the cytosol. SCH 57871 Glucuronide beta-glucuronidase, encoded by 1154877.3.1939_56.peg.
- H2O + Nw 1689 Acyl Glucuronide -> D-glucuronate + H+ + Nw 1689 (N-Dealkylated Safinamide) in the cytosol. Nw 1689 Acyl Glucuronide beta-glucuronidase, encoded by 1154877.3.1939_56.peg.
- H2O + Sulfathiazole Glucuronide -> D-glucuronate + Sulfathiazole in the cytosol. Sulfathiazole Glucuronide beta-glucuronidase, encoded by 1154877.3.1939_56.peg.
- H2O + simvastatin-acyl-glucuronide -> D-glucuronate + H+ + simvastatin dihydroxy acid form in the cytosol. simvastatin-acyl-glucuronide beta-glucuronidase, encoded by 1154877.3.1939_56.peg.
- H2O + 2-Sulfamoylacetylphenol Glucuronide -> D-glucuronate + H+ + 2-Sulfamoylacetylphenol in the cytosol. 2-Sulfamoylacetylphenol Glucuronide beta-glucuronidase, encoded by 1154877.3.1939_56.peg.
- H2O + SN38 glucuronide -> D-glucuronate + H+ + SN-38 in the cytosol. SN38 glucuronide beta-glucuronidase, encoded by 1154877.3.1939_56.peg.
- H2O + Sulfinpyrazone Glucuronide -> D-glucuronate + Sulfinpyrazone in the cytosol. Sulfinpyrazone Glucuronide beta-glucuronidase, encoded by 1154877.3.1939_56.peg.
- H2O + Sulfinpyrazone Sulfone Glucuronide -> D-glucuronate + Sulfinpyrazone Sulfone in the cytosol. Sulfinpyrazone Sulfone Glucuronide beta-glucuronidase, encoded by 1154877.3.1939_56.peg.
- H2O + Sitagliptin M3 (Ether Glucuronide Conjugate Of A Hydroxylated Derivative) -> D-glucuronate + Sitagliptin in the cytosol. Sitagliptin M3 (Ether Glucuronide Conjugate Of A Hydroxylated Derivative) beta-glucuronidase, encoded by 1154877.3.1939_56.peg.
- H2O + H+ + Sitagliptin M4 (N-Carbomyl Glucuronide Conjugate) -> CO2 + D-glucuronate + Sitagliptin in the cytosol. Sitagliptin M4 (N-Carbomyl Glucuronide Conjugate) beta-glucuronidase, encoded by 1154877.3.1939_56.peg.
- S-4-Hydroxywarfarin Glucuronate + H2O -> S-4-Hydroxywarfarin + D-glucuronate + 2 H+ in the cytosol. S-4-Hydroxywarfarin Glucuronate beta-glucuronidase, encoded by 1154877.3.1939_56.peg.
- S-6-Hydroxywarfarin Glucuronate + H2O -> S-6-Hydroxywarfarin + D-glucuronate + 2 H+ in the cytosol. S-6-Hydroxywarfarin Glucuronate beta-glucuronidase, encoded by 1154877.3.1939_56.peg.
- H2O + N-(2-Methyl-3-Chlorophenyl)-Anthranilic Acid -> D-glucuronate + H+ + Tolfenamic Acid in the cytosol. N-(2-Methyl-3-Chlorophenyl)-Anthranilic Acid beta-glucuronidase, encoded by 1154877.3.1939_56.peg.
- H2O + Troglitazone Glucuronide -> D-glucuronate + Troglitazone in the cytosol. Troglitazone Glucuronide beta-glucuronidase, encoded by 1154877.3.1939_56.peg.
- H2O + N-(2-Hydroxymethyl-3-Chlorophenyl)-Anthranilic Acid -> D-glucuronate + H+ + Tolfenamic Acid 2 in the cytosol. N-(2-Hydroxymethyl-3-Chlorophenyl)-Anthranilic Acid beta-glucuronidase, encoded by 1154877.3.1939_56.peg.
- H2O + N-(2-Hydroxymethyl-3-Chloro-4-Hydroxyphenyl)-Anthranilic Acid -> D-glucuronate + H+ + Tolfenamic Acid 2A in the cytosol. N-(2-Hydroxymethyl-3-Chloro-4-Hydroxyphenyl)-Anthranilic Acid beta-glucuronidase, encoded by 1154877.3.1939_56.peg.
- H2O + N-(2-Formyl-3-Chlorophenyl) Anthranilic Acid -> D-glucuronate + H+ + Tolfenamic Acid 3 in the cytosol. N-(2-Formyl-3-Chlorophenyl) Anthranilic Acid beta-glucuronidase, encoded by 1154877.3.1939_56.peg.
- H2O + Tolfenamic Acid M4A -> D-glucuronate + H+ + Tolfenamic Acid 1A in the cytosol. Tolfenamic Acid M4A beta-glucuronidase, encoded by 1154877.3.1939_56.peg.
- H2O + N-(2-Methyl-3- Chloro-4-Hydroxyphenyl)-Anthranilic Acid -> D-glucuronate + H+ + Tolfenamic Acid 1A in the cytosol. N-(2-Methyl-3- Chloro-4-Hydroxyphenyl)-Anthranilic Acid beta-glucuronidase, encoded by 1154877.3.1939_56.peg.
- H2O + Tolfenamic Acid M5A -> D-glucuronate + Tolfenamic Acid 1B in the cytosol. Tolfenamic Acid M5A beta-glucuronidase, encoded by 1154877.3.1939_56.peg.
- H2O + Tolfenamic Acid M5B -> D-glucuronate + N-(2-Methyl-3-Chloro-5-Hydroxyphenyl)-Anthranilic Acid in the cytosol. Tolfenamic Acid M5B beta-glucuronidase, encoded by 1154877.3.1939_56.peg.
- H2O + N-(2-Methyl-3-Chloro-5-Hydroxyphenyl)-Anthranilic Acid -> D-glucuronate + H+ + Tolfenamic Acid 1B in the cytosol. N-(2-Methyl-3-Chloro-5-Hydroxyphenyl)-Anthranilic Acid beta-glucuronidase, encoded by 1154877.3.1939_56.peg.
- H2O + N-(2-Carboxy-3-Chlorophenyl)-Anthranilic Acid -> D-glucuronate + H+ + Tolfenamic Acid 4 in the cytosol. N-(2-Carboxy-3-Chlorophenyl)-Anthranilic Acid beta-glucuronidase, encoded by 1154877.3.1939_56.peg.
- H2O + N-(2-Methyl-3-Chloro-4-Metoxyphenyl)-Anthranilic Acid -> D-glucuronate + H+ + Tolfenamic Acid 1X in the cytosol. N-(2-Methyl-3-Chloro-4-Metoxyphenyl)-Anthranilic Acid beta-glucuronidase, encoded by 1154877.3.1939_56.peg.
- H2O + Telmisartan Glucuronide -> D-glucuronate + H+ + Telmisartan in the cytosol. Telmisartan Glucuronide beta-glucuronidase, encoded by 1154877.3.1939_56.peg.
- H2O + Tolcapone N-Acetyl Amino Glucuronide -> D-glucuronate + Tolcapone N-Acetyl Amino Metabolite in the cytosol. Tolcapone N-Acetyl Amino Glucuronide beta-glucuronidase, encoded by 1154877.3.1939_56.peg.
- H2O + Tolcapone Amine Glucuronide -> D-glucuronate + Tolcapone Amine Derivative in the cytosol. Tolcapone Amine Glucuronide beta-glucuronidase, encoded by 1154877.3.1939_56.peg.
- H2O + Tolcapone 3-Beta-D-Glucuronide -> D-glucuronate + Tolcapone in the cytosol. Tolcapone 3-Beta-D-Glucuronide beta-glucuronidase, encoded by 1154877.3.1939_56.peg.
- H2O + Tempol 1-O-Glucuronide And 4-O-Glucoside -> D-glucuronate + H+ + Tempol 4-O-Glucoside in the cytosol. Tempol 1-O-Glucuronide And 4-O-Glucoside beta-glucuronidase, encoded by 1154877.3.1939_56.peg.
- H2O + Tempol 4-O-Glucuronide -> D-glucuronate + H+ + Tempol Hydroxylamine in the cytosol. Tempol 4-O-Glucuronide beta-glucuronidase, encoded by 1154877.3.1939_56.peg.
- H2O + thiomethyl-sulphoxide-acetaminophen-glucuronide -> D-glucuronate + thiomethyl-sulphoxide-conjugate-acetaminophen in the cytosol. thiomethyl-sulphoxide-acetaminophen-glucuronide beta-glucuronidase, encoded by 1154877.3.1939_56.peg.
- 2 S-Adenosyl-L-homocysteine + Eltrombopag M3 (Glucuronide Conjugate) + 4 H+ + 2 NADH -> 2 S-Adenosyl-L-methionine + D-glucuronate + 2 NAD+ + Sb-611855 (Intermediate Of M3) in the cytosol. Eltrombopag M3 (Glucuronide Conjugate) beta-glucuronidase, encoded by 1154877.3.1939_56.peg.
- S-Adenosyl-L-methionine + glucuronide-conjugate of 3-methoxy-acetaminophen + H2O -> 3-methoxy-acetaminophen + S-Adenosyl-L-homocysteine + D-glucuronate + H+ in the cytosol. glucuronide-conjugate of 3-methoxy-acetaminophen beta-glucuronidase, encoded by 1154877.3.1939_56.peg.

Subsystem: Drug metabolism